Pyruvate metabolism in Sarcina nov ERR2221284
Subsystem of AGORA2 Sarcina nov ERR2221284, a genome-scale metabolic model of Sarcina nov ERR2221284, version 2.01. It holds 21 reactions and 24 genes.

reaction | equation | compartment | EC | gene rule | PMID
AACGLYDH: aldehyde dehydrogenase (aminoacetaldehyde, nad[c]) | Aminoacetaldehyde + Water + Nicotinamide adenine dinucleotide <=> Glycine + 2 proton + Nicotinamide adenine dinucleotide - reduced | cytosol | 1.2.1.3 | ERR2221284.contigs.RAST.CDS.2044 | -
ACALD: acetaldehyde dehydrogenase (acetylating) | Acetaldehyde + Coenzyme A + Nicotinamide adenine dinucleotide <=> Acetyl-CoA + proton + Nicotinamide adenine dinucleotide - reduced | cytosol | 1.2.1.10 | ERR2221284.contigs.RAST.CDS.1708 | -
ACCOACL: Acetyl-CoA:carbon-dioxide ligase (ADP-forming) | Acetyl-CoA + Carboxybiotin-carboxyl-carrier protein => Holocarboxylase (biotin covalent bound to Lys residue of apoC) + Malonyl-CoA | cytosol | 6.4.1.2 | ERR2221284.contigs.RAST.CDS.2336 and ERR2221284.contigs.RAST.CDS.2337 | -
POR4: Pyruvate-flavodoxin oxidoreductase (EC 1.2.7.-) | Acetyl-CoA + Carbon dioxide + Reduced ferredoxin <=> Coenzyme A + Oxidized ferredoxin + proton + Pyruvate | cytosol | 1.2.7.1 | ERR2221284.contigs.RAST.CDS.2099 or ERR2221284.contigs.RAST.CDS.2087 or ERR2221284.contigs.RAST.CDS.3030 | -
LDH_D: D-Lactate Dehydrogenase | D-lactate + Nicotinamide adenine dinucleotide <=> proton + Nicotinamide adenine dinucleotide - reduced + Pyruvate | cytosol | 1.1.1.28 | ERR2221284.contigs.RAST.CDS.711 | -
PFL: pyruvate formate lyase | Coenzyme A + Pyruvate => Acetyl-CoA + Formate | cytosol | 2.3.1.54 | ERR2221284.contigs.RAST.CDS.321 or ERR2221284.contigs.RAST.CDS.1639 | -
PTAr: phosphotransacetylase | Acetyl-CoA + hydrogenphosphate <=> Acetyl phosphate + Coenzyme A | cytosol | 2.3.1.8 | ERR2221284.contigs.RAST.CDS.864 | -
ACKr: acetate kinase | Acetate + ATP <=> Acetyl phosphate + ADP | cytosol | 2.7.2.1 | ERR2221284.contigs.RAST.CDS.865 or ERR2221284.contigs.RAST.CDS.2163 | -
ACYP_2: acylphosphatase (2) | Acetyl phosphate + Water => Acetate + proton + hydrogenphosphate | cytosol | 3.6.1.7 | ERR2221284.contigs.RAST.CDS.1631 or ERR2221284.contigs.RAST.CDS.1845 | -
ALCD19: alcohol dehydrogenase (glycerol) | D-Glyceraldehyde + proton + Nicotinamide adenine dinucleotide - reduced <=> Glycerol + Nicotinamide adenine dinucleotide | cytosol | 1.1.1.1 | ERR2221284.contigs.RAST.CDS.1708 | -
ALCD4: alcohol dehydrogenase (butanol) | butanol + Nicotinamide adenine dinucleotide <=> Butanal + proton + Nicotinamide adenine dinucleotide - reduced | cytosol | 1.1.1.- | unknown gene and ERR2221284.contigs.RAST.CDS.2514 | -
L_LACD: L-Lactate dehydrogenase, irreversible | 2 Ferricytochrome c + L-lactate => 2 Ferrocytochrome C + 2 proton + Pyruvate | cytosol | - | ERR2221284.contigs.RAST.CDS.3136 or ERR2221284.contigs.RAST.CDS.8 or ERR2221284.contigs.RAST.CDS.306 | -
L_LACD2: L-Lactate dehydrogenase (ubiquinone) | L-lactate + Ubiquinone-8 => Pyruvate + Ubiquinol-8 | cytosol | 1.1.2.3 | ERR2221284.contigs.RAST.CDS.8 or ERR2221284.contigs.RAST.CDS.3136 or ERR2221284.contigs.RAST.CDS.306 | -
L_LACD3: L-Lactate dehydrogenase (menaquinone) | L-lactate + Menaquinone 8 => Menaquinol 8 + Pyruvate | cytosol | 1.1.2.3 | ERR2221284.contigs.RAST.CDS.306 or ERR2221284.contigs.RAST.CDS.8 or ERR2221284.contigs.RAST.CDS.3136 | -
ME2: Malic Enzyme (NADP) | L-malate + Nicotinamide adenine dinucleotide phosphate => Carbon dioxide + Nicotinamide adenine dinucleotide phosphate - reduced + Pyruvate | cytosol | 1.1.1.40 | ERR2221284.contigs.RAST.CDS.152 | -
MGSA: Methylglyoxal Synthase | Dihydroxyacetone phosphate => methylglyoxal + hydrogenphosphate | cytosol | 4.2.3.3 | ERR2221284.contigs.RAST.CDS.3291 | -
LGTHL: Lactoylglutathione Lyase | Reduced glutathione + methylglyoxal => (R)-S-lactoylglutathionate(1-) | cytosol | 4.4.1.5 | ERR2221284.contigs.RAST.CDS.2305 | -
GLYOX: Hydroxyacylglutathione Hydrolase | Water + (R)-S-lactoylglutathionate(1-) => Reduced glutathione + proton + D-lactate | cytosol | 3.1.2.6 | ERR2221284.contigs.RAST.CDS.2610 | -
D_LACD: D-Lactate dehydrogenase irreversible | 2 Ferricytochrome c + D-lactate => 2 Ferrocytochrome C + 2 proton + Pyruvate | cytosol | 1.1.2.4, 1.1.2.5 | ERR2221284.contigs.RAST.CDS.711 | -
LDH_D2: D-lactate dehydrogenase | D-lactate + Ubiquinone-8 => Pyruvate + Ubiquinol-8 | cytosol | 1.1.2.4 | ERR2221284.contigs.RAST.CDS.711 | -
PPCr: phosphoenolpyruvate carboxylase, reversible | proton + Oxaloacetate + hydrogenphosphate <=> Carbon dioxide + Water + Phosphoenolpyruvate | cytosol | 4.1.1.31 | ERR2221284.contigs.RAST.CDS.1894 | -